lane121s003980_megahit (franciscozorrilla/soil_auxo): Oxidative Phosphorylation
Organism: an organism or community that the file does not name
15 reactions and 22 genes.
The model file names no subsystems; reactions are grouped by the subsystem or pathway that their identifiers have in BiGG, VMH, KEGG or MetaCyc, so a group may be only a fragment of its pathway.

reaction | equation | compartment | EC | gene rule | PMID
CA2abc: Calcium transport via ABC system | ATP [cytosol] + Calcium [extracellular space] + H2O [cytosol] => ADP [cytosol] + Calcium [cytosol] + H+ [cytosol] + Phosphate [cytosol] | several | 3.6.3.8 | k141_156_flag_1_multi_247_9629_len_79992_9 | -
G3PD5: Glycerol-3-phosphate dehydrogenase (ubiquinone-8) | Glycerol 3-phosphate + Ubiquinone-8 => Dihydroxyacetone phosphate + Ubiquinol-8 | cytosol | - | k141_163_flag_1_multi_202_9639_len_280140_113 | -
G3PD7: Glycerol-3-phosphate dehydrogenase (demethylmenaquinone-8) | 2-Demethylmenaquinone 8 + Glycerol 3-phosphate => 2-Demethylmenaquinol 8 + Dihydroxyacetone phosphate | cytosol | 1.1.99.5 | k141_163_flag_1_multi_202_9639_len_280140_113 | -
L_LACD2: L-Lactate dehydrogenase (ubiquinone) | L-Lactate + Ubiquinone-8 => Pyruvate + Ubiquinol-8 | cytosol | 1.1.2.3 | k141_128_flag_0_multi_240_9087_len_31678_23 and k141_128_flag_0_multi_240_9087_len_31678_24 and k141_128_flag_0_multi_240_9087_len_31678_25 | -
NADPHQR2: NADPH Quinone Reductase (Ubiquinone-8) | H+ + NADPH + Ubiquinone-8 => NADP+ + Ubiquinol-8 | cytosol | - | k141_153_flag_0_multi_238_0651_len_249358_118 | -
NADPHQR4: NADPH Quinone Reductase (2-Demethylmenaquinone-8) | 2-Demethylmenaquinone 8 + H+ + NADPH => 2-Demethylmenaquinol 8 + NADP+ | cytosol | - | k141_153_flag_0_multi_238_0651_len_249358_118 | -
NTRIR2x: Nitrite Reductase (NADH) | 5 H+ + 3 NADH + Nitrite => 2 H2O + 3 NAD+ + Ammonium | cytosol | 1.7.1.15, 1.7.1.4 | k141_101_flag_0_multi_217_9735_len_98285_49 and k141_101_flag_0_multi_217_9735_len_98285_50 | -
PPK: Polyphosphate kinase | ATP + Phosphate => ADP + Diphosphate | cytosol | - | k141_65_flag_0_multi_228_9469_len_103116_32 | -
PPK2: Polyphosphate kinase | ATP + Diphosphate => ADP + Inorganic triphosphate | cytosol | - | k141_137_flag_0_multi_243_9786_len_578528_342 or k141_65_flag_0_multi_228_9469_len_103116_32 | -
QMO2: Quinol monooxygenase (Ubiquinol-8) | 2 O2 + Ubiquinol-8 => 2 H+ + 2 Superoxide anion + Ubiquinone-8 | cytosol | - | - | -
TRDR: Thioredoxin reductase (NADPH) | H+ + NADPH + Oxidized thioredoxin => NADP+ + Reduced thioredoxin | cytosol | 1.6.4.5, 1.8.1.9 | k141_109_flag_0_multi_231_9899_len_274017_114 or k141_115_flag_0_multi_196_6027_len_197715_139 or k141_124_flag_0_multi_258_5493_len_283475_214 or k141_124_flag_0_multi_258_5493_len_283475_270 or k141_124_flag_0_multi_258_5493_len_283475_87 or k141_68_flag_0_multi_265_0000_len_84946_52 or k141_99_flag_0_multi_246_9684_len_93425_87 or (k141_55_flag_0_multi_234_9528_len_59649_28 and k141_91_flag_0_multi_246_0000_len_229253_228) | -
CYTBD2pp: Cytochrome oxidase bd (menaquinol-8: 2 protons) (periplasm) | 2 H+ [cytosol] + Menaquinol 8 [cytosol] + 0.5 O2 [cytosol] => H2O [cytosol] + 2 H+ [periplasm] + Menaquinone 8 [cytosol] | several | - | k141_121_flag_0_multi_259_9317_len_91171_18 and k141_121_flag_0_multi_259_9317_len_91171_19 and k141_160_flag_0_multi_220_9772_len_231977_55 | -
G3PD6: Glycerol-3-phosphate dehydrogenase (menaquinone-8) | Glycerol 3-phosphate + Menaquinone 8 => Dihydroxyacetone phosphate + Menaquinol 8 | cytosol | - | k141_163_flag_1_multi_202_9639_len_280140_113 | -
L_LACD3: L-Lactate dehydrogenase (menaquinone) | L-Lactate + Menaquinone 8 => Menaquinol 8 + Pyruvate | cytosol | 1.1.2.3 | k141_128_flag_0_multi_240_9087_len_31678_23 and k141_128_flag_0_multi_240_9087_len_31678_24 and k141_128_flag_0_multi_240_9087_len_31678_25 | -
NADPHQR3: NADPH Quinone Reductase (Menaquinone-8) | H+ + Menaquinone 8 + NADPH => Menaquinol 8 + NADP+ | cytosol | - | k141_153_flag_0_multi_238_0651_len_249358_118 | -